One subsystem of Path2Models BMID000000141531, a genome-scale metabolic model of Methylotenera sp. (strain 301): 4 reactions and 1 gene.
The model assigns no subsystems; reactions are grouped by the KEGG pathway of their KEGG reaction, so a group may be only a fragment of its pathway. Arrows are two-way because the pipeline did not curate directions.

- sinapate + CoA + ATP ⇌ diphosphate(3-) + AMP + sinapoyl-CoA(4-) in the intracellular. Sinapate:CoA ligase (AMP-forming) (EC 6.2.1.12), encoded by MetaCyc_GHRP_2131_MONOMER.
- diphosphate(3-) + AMP + 5-hydroxy-feruloyl-CoA ⇌ CoA + ATP + 5-hydroxyferulate in the intracellular. 4-coumarate:CoA ligase (AMP-forming) (EC 6.2.1.12), encoded by MetaCyc_GHRP_2131_MONOMER.
- diphosphate(3-) + AMP + 4-coumaroyl-CoA ⇌ CoA + ATP + trans-4-coumarate in the intracellular. 4-Coumarate:CoA ligase (AMP-forming) (EC 6.2.1.12), encoded by MetaCyc_GHRP_2131_MONOMER.
- diphosphate(3-) + AMP + caffeoyl-CoA ⇌ CoA + ATP + trans-caffeate in the intracellular. Caffeate:CoA ligase (AMP-forming) (EC 6.2.1.12), encoded by MetaCyc_GHRP_2131_MONOMER.

Subsystem: Phenylpropanoid biosynthesis